AGORA2 Carnobacterium maltaricum DSM 20342: Inositol phosphate metabolism
Organism: Carnobacterium maltaricum DSM 20342
9 reactions and 8 genes.
Reactions are grouped by the subsystem they have in other AGORA2 strains.

1. Myo-Inositol 1-Phosphatase, EC 3.1.3.25
   Water + 1D-myo-inositol 1-phosphate(2-) => myo-inositol + hydrogenphosphate  (cytoplasm)
   Genes: BR77_RS04290

2. inositol 2 dehydrogenase, EC 1.1.1.18
   myo-inositol + Nicotinamide adenine dinucleotide => 2-Inosose + proton + Nicotinamide adenine dinucleotide - reduced  (cytoplasm)
   Genes: BR77_RS07770 or BR77_RS00475

3. 2-Inosose dehydratase, EC 4.2.1.44
   2-Inosose => D-2,3-Diketo 4-deoxy-epi-inositol + Water  (cytoplasm)
   Genes: BR77_RS00480 or BR77_RS07785

4. D-2,3-Diketo 4-deoxy-epi-inositol dehydratase, EC 3.7.1
   D-2,3-Diketo 4-deoxy-epi-inositol + Water => 2-deoxy-5-keto-D-gluconic acid + proton  (cytoplasm)
   Genes: BR77_RS00470

5. 5-deoxy-glucuronate isomerase (EC 5.3.1.-), EC 5.3.1.30
   5-Deoxy glucuronic acid <=> 2-deoxy-5-keto-D-gluconic acid  (cytoplasm)
   Genes: BR77_RS00460

6. 2-Deoxy-5-Keto-D-gluconate kinase, EC 2.7.1.92
   ATP + 2-deoxy-5-keto-D-gluconic acid => ADP + 6-phosphonato-5-dehydro-2-deoxy-D-gluconate(3-) + proton  (cytoplasm)
   Genes: BR77_RS00465 and BR77_RS00460

7. D-2,3-Dikety 4-deoxy-epi-inisitol dehydratase, EC 3.7.1.22
   D-2,3-Diketo 4-deoxy-epi-inositol + Water => 5-Deoxy glucuronic acid + proton  (cytoplasm)
   Genes: BR77_RS00470

8. Myo-Inositol 3-Phosphatase, EC 3.1.3.25
   Water + 1D-myo-inositol 3-phosphate(2-) => myo-inositol + hydrogenphosphate  (cytoplasm)
   Genes: BR77_RS04290

9. Myo-Inositol 4-Phosphatase, EC 3.1.3.25
   Water + 1D-myo-inositol 4-phosphate(2-) => myo-inositol + hydrogenphosphate  (cytoplasm)
   Genes: BR77_RS04290

Genes: BR77_RS00480, BR77_RS07785, BR77_RS00460, BR77_RS00465, BR77_RS00470, BR77_RS07770, BR77_RS00475, BR77_RS04290